beta-Alanine metabolism in Finegoldia magna ATCC 29328
Subsystem of KBase model GCF_000010185.1, a genome-scale metabolic model of Finegoldia magna ATCC 29328. It holds 3 reactions and 1 gene.
The model file names no subsystems; reactions are grouped by the subsystem or pathway that their identifiers have in BiGG, VMH, KEGG or MetaCyc, so a group may be only a fragment of its pathway.

1. L-aspartate 1-carboxy-lyase (beta-alanine-forming) (rxn00346_c0), EC 4.1.1.11, 4.1.1.15
   L-Aspartate + H+ -> CO2 + beta-Alanine  (cytosol)

2. 3-aminopropanal:NAD+ oxidoreductase (rxn00653_c0), EC 1.2.1.-, 1.2.1.19, 1.2.1.3
   NADH + 2 H+ + beta-Alanine <-> H2O + NAD + 3-Aminopropanal  (cytosol)
   Genes: FMG_RS06985

3. (R)-Pantoate:beta-alanine ligase (AMP-forming) (rxn01791_c0), EC 6.3.2.1
   ATP + beta-Alanine + Pantoate -> PPi + AMP + 2 H+ + PAN  (cytosol)